One subsystem of AGORA2 Staphylococcus aureus subsp aureus JH1, a genome-scale metabolic model of Staphylococcus aureus subsp aureus JH1, version 2.01: 8 reactions and 5 genes.

1. 1-deoxy-D-xylulose 5-phosphate synthase, EC 4.1.3.37
   Glyceraldehyde 3-phosphate + H+ + Pyruvate => CO2 + 1-deoxy-D-xylulose 5-phosphate  (cytosol)
   MetaNetX MNXR55306

2. geranylgeranyltranstransferase, EC 2.5.1.81
   2-trans,6-trans,10-trans-geranylgeranyl diphosphate(3-) + Isopentenyl diphosphate => all-trans-Pentaprenyl diphosphate + Diphosphate  (cytosol)
   Genes: SAURJH1_RS08145 or SAURJH1_RS08155
   MetaNetX MNXR71442

3. trans-pentaprenyltranstransferase, EC 2.5.1.90
   Isopentenyl diphosphate + all-trans-Pentaprenyl diphosphate => all-trans-Hexaprenyl diphosphate + Diphosphate  (cytosol)
   Genes: SAURJH1_RS08145 or SAURJH1_RS08155
   MetaNetX MNXR74519

4. trans-hexaprenyltranstransferase, EC 2.5.1.30
   all-trans-Hexaprenyl diphosphate + Isopentenyl diphosphate => all-trans-Heptaprenyl diphosphate + Diphosphate  (cytosol)
   Genes: SAURJH1_RS08145 and SAURJH1_RS08155
   MetaNetX MNXR69238

5. all-trans-Heptaprenyltransferase, EC 2.5.1.90
   all-trans-Heptaprenyl diphosphate + Isopentenyl diphosphate => all-trans-Octaprenyl diphosphate + Diphosphate  (cytosol)
   MetaNetX MNXR74518

6. 2-C-methyl-D-erythritol 4-phosphate cytidylyltransferase, EC 2.7.7.60
   2-C-methyl-D-erythritol 4-phosphate + CTP + H+ => 4-(cytidine 5-diphospho)-2-C-methyl-D-erythritol + Diphosphate  (cytosol)
   Genes: SAURJH1_RS01245 or SAURJH1_RS01265
   MetaNetX MNXR69431

7. 4-(cytidine 5-diphospho)-2-C-methyl-D-erythritol kinase, EC 2.7.1.148
   4-(cytidine 5-diphospho)-2-C-methyl-D-erythritol + ATP => 2-phospho-4-(cytidine 5-diphospho)-2-C-methyl-D-erythritol + ADP + H+  (cytosol)
   Genes: SAURJH1_RS02730
   MetaNetX MNXR1102

8. prenyl transferase, EC 2.5.1.30
   Farnesyl diphosphate + 4 Isopentenyl diphosphate => all-trans-Heptaprenyl diphosphate + 4 Diphosphate  (cytosol)

Genes: SAURJH1_RS02730, SAURJH1_RS08145, SAURJH1_RS08155, SAURJH1_RS01245, SAURJH1_RS01265

Subsystem: Terpenoid backbone biosynthesis